Valine, leucine, and isoleucine metabolism in an organism or community that the file does not name
Subsystem of MegaModel for ASV00001;seqs=10697401;samples=1978 from 2 members (ModelSEED/MicrobiomeNotebooks), a genome-scale metabolic model of an organism or community that the file does not name. It holds 17 reactions and 16 genes.
The model file names no subsystems; reactions are grouped by the subsystem or pathway that their identifiers have in BiGG, VMH, KEGG or MetaCyc, so a group may be only a fragment of its pathway.

1. (R)-2,3-Dihydroxy-3-methylpentanoate:NADP+ oxidoreductase (23DHMPO), EC 1.1.1.86
   (R)-2,3-Dihydroxy-3-methylpentanoate + NADP+ <=> (R)-3-Hydroxy-3-methyl-2-oxopentanoate + H+ + NADPH  (cytosol)
   Genes: ADH70_RS06925

2. (S)-2-Aceto-2-hydroxybutanoate isomerase (2AHBUTI), EC 1.1.1.86, 5.4.99.3
   (S)-2-Aceto-2-hydroxybutanoate <=> (R)-3-Hydroxy-3-methyl-2-oxopentanoate  (cytosol)
   Genes: ADH70_RS06925

3. dihydroxy-acid dehydratase (2,3-dihydroxy-3-methylbutanoate) (DHAD1), EC 4.2.1.9
   (R)-2,3-Dihydroxy-3-methylbutanoate => 3-methyl-2-oxobutanoate + H2O  (cytosol)
   Genes: ADH70_RS19060 or ADH70_RS20455 or ADH70_RS02505

4. 3-methyl-2-oxobutanoate synthase (3MOBS), EC 2.3.3.13, 4.1.3.12
   3-Carboxy-3-hydroxy-4-methylpentanoate + CoA + H+ <=> 3-methyl-2-oxobutanoate + Acetyl-CoA + H2O  (cytosol)
   Genes: ADH70_RS06845

5. Valine Transaminase (VALTA), EC 2.6.1.42, 2.6.1.6
   L-valine + 2-Oxoglutarate <=> 3-methyl-2-oxobutanoate + L-glutamate  (cytosol)
   Genes: ADH70_RS09680 or ADH70_RS13320

6. Isoleucine Transaminase (ILETA), EC 2.6.1.42
   L-isoleucine + 2-Oxoglutarate <=> 3-methyl-2-oxopentanoate + L-glutamate  (cytosol)
   Genes: ADH70_RS09680 or ADH70_RS13320

7. Leucine Transaminase (LEUTA), EC 2.6.1.42, 2.6.1.6, 2.6.1.67
   2-Oxoglutarate + L-leucine <=> 4-methyl-2-oxopentanoate + L-glutamate  (cytosol)
   Genes: ADH70_RS09680 or ADH70_RS13320

8. Dihydroxy-acid dehydratase (2,3-dihydroxy-3-methylpentanoate) (DHAD2), EC 4.2.1.9
   (R)-2,3-Dihydroxy-3-methylpentanoate => 3-methyl-2-oxopentanoate + H2O  (cytosol)
   Genes: ADH70_RS20455 or ADH70_RS19060 or ADH70_RS02505

9. 3-isopropylmalate dehydrogenase (EC 1.1.1.85) (IPMDr)
   3-Carboxy-2-hydroxy-4-methylpentanoate + NAD+ <=> 3-Carboxy-4-methyl-2-oxopentanoate + H+ + NADH  (cytosol)
   Genes: ADH70_RS02500

10. 3-isopropylmalate dehydratase (IPPMIa), EC 4.2.1.33
   3-Carboxy-2-hydroxy-4-methylpentanoate <=> 2-Isopropylmaleate + H2O  (cytosol)
   Genes: ADH70_RS06910 or ADH70_RS06915 or (ADH70_RS06915 and ADH70_RS06910)

11. 2-isopropylmalate hydratase (IPPMIb), EC 4.2.1.33
   2-Isopropylmaleate + H2O <=> 3-Carboxy-3-hydroxy-4-methylpentanoate  (cytosol)
   Genes: ADH70_RS06910 or ADH70_RS06915 or (ADH70_RS06915 and ADH70_RS06910)

12. ketol-acid reductoisomerase (2,3-dihydroxy-3-methylbutanoate) (KARA1), EC 1.1.1.86
   (R)-2,3-Dihydroxy-3-methylbutanoate + NADP+ <=> (S)-2-Acetolactate + H+ + NADPH  (cytosol)
   Genes: ADH70_RS06925

13. (S)-2-Acetolactate isomerase (ALACI), EC 5.4.99.3, 1.1.1.86
   (S)-2-Acetolactate <=> 2-Oxo-3-hydroxyisovalerate  (cytosol)
   Genes: ADH70_RS06925

14. ketol-acid reductoisomerase (2,3-dihydroxy-3-methylbutanoate) (KARA3), EC 1.1.1.86
   (R)-2,3-Dihydroxy-3-methylbutanoate + NADP+ <=> 2-Oxo-3-hydroxyisovalerate + H+ + NADPH  (cytosol)
   Genes: ADH70_RS06925

15. methylmalonate-semialdehyde dehydrogenase (MMSAD1), EC 1.2.1.27
   2-methyl-3-oxopropanoate + CoA + NAD+ => Propanoyl-CoA + CO2 + NADH  (cytosol)
   Genes: ADH70_RS10560

16. L-Threonine Deaminase (THRD_L), EC 4.3.1.19
   L-threonine => 2-Oxobutanoate + Ammonium  (cytosol)
   Genes: ADH70_RS03460

17. (S)-2-Aceto-2-hydroxybutanoate pyruvate-lyase (carboxylating) (ACHBPL), EC 2.2.1.6
   2-Oxobutanoate + Hydroxy ethyl Thiamin diphosphate <=> Thiamine diphosphate + (S)-2-Aceto-2-hydroxybutanoate  (cytosol)
   Genes: (ADH70_RS06930 or ADH70_RS11690) and (ADH70_RS11685 or ADH70_RS02510)

Genes: ADH70_RS06925, ADH70_RS06845, ADH70_RS06930, ADH70_RS11690, ADH70_RS11685, ADH70_RS02510, ADH70_RS19060, ADH70_RS20455, ADH70_RS02505, ADH70_RS09680, ADH70_RS13320, ADH70_RS02500, ADH70_RS06910, ADH70_RS06915, ADH70_RS10560, ADH70_RS03460